EMBL GEMs Megasphaera genomosp type 1 str 28L: Folate Metabolism
Organism: Megasphaera genomosp type 1 str 28L
11 reactions and 7 genes.
The model file names no subsystems; reactions are grouped by the subsystem or pathway that their identifiers have in BiGG, VMH, KEGG or MetaCyc, so a group may be only a fragment of its pathway.

- ATP + Formate + 5,6,7,8-Tetrahydrofolate => 10-Formyltetrahydrofolate + ADP + Phosphate in the cytosol. Formate-tetrahydrofolate ligase (EC 6.3.4.3), encoded by WP_009369891.1 or WP_009381424.1.
- H2O + 5,10-Methenyltetrahydrofolate <=> 10-Formyltetrahydrofolate + H+ in the cytosol. Methenyltetrahydrofolate cyclohydrolase (EC 3.5.4.9), encoded by WP_007390739.1 or WP_009369891.1 or WP_009381424.1.
- Glycolaldehyde + H2O + Nicotinamide adenine dinucleotide => Glycolate + 2 H+ + Nicotinamide adenine dinucleotide - reduced in the cytosol. Glycolaldehyde dehydrogenase (EC 1.2.1.21), no gene assigned.
- ATP + 2 Amino 4 hydroxy 6 hydroxymethyl 7 8 dihydropteridine => AMP + H+ + 2 Amino 4 hydroxy 6 hydroxymethyl 7 8 dihydropteridine diphosphate in the cytosol. 2-amino-4-hydroxy-6-hydroxymethyldihydropteridine diphosphokinase, encoded by WP_007391454.1.
- 4-Aminobenzoate + 2 Amino 4 hydroxy 6 hydroxymethyl 7 8 dihydropteridine diphosphate => Dihydropteroate + Diphosphate in the cytosol. Dihydropteroate synthase (EC 2.5.1.15), encoded by WP_009381525.1.
- 5,10-Methylenetetrahydrofolate + Nicotinamide adenine dinucleotide phosphate <=> 5,10-Methenyltetrahydrofolate + Nicotinamide adenine dinucleotide phosphate - reduced in the cytosol. Methylenetetrahydrofolate dehydrogenase (NADP) (EC 1.5.1.5), encoded by WP_009369891.1.
- 2 H+ + 5,10-Methylenetetrahydrofolate + Nicotinamide adenine dinucleotide - reduced => 5-Methyltetrahydrofolate + Nicotinamide adenine dinucleotide in the cytosol. 5,10-methylenetetrahydrofolate reductase (NADH) (EC 1.5.1.20), encoded by WP_009369986.1.
- H+ + 5,10-Methylenetetrahydrofolate + Nicotinamide adenine dinucleotide - reduced => 5-Methyltetrahydrofolate + Nicotinamide adenine dinucleotide in the cytosol. 5,10-methylenetetrahydrofolate reductase (NADH) (EC 1.5.1.20), encoded by WP_009369986.1.
- 2 H+ + 5,10-Methylenetetrahydrofolate + Nicotinamide adenine dinucleotide phosphate - reduced => 5-Methyltetrahydrofolate + Nicotinamide adenine dinucleotide phosphate in the cytosol. 5 10 methylenetetrahydrofolatereductase  NADPH (EC 1.5.1.20), encoded by WP_009369986.1.
- 7,8-Dihydrofolate + Nicotinamide adenine dinucleotide phosphate <=> Nicotinamide adenine dinucleotide phosphate - reduced + Folate in the cytosol. Dihydrofolate reductase, encoded by WP_009369949.1.
- Nicotinamide adenine dinucleotide phosphate - reduced + Folate => 7,8-Dihydrofolate + Nicotinamide adenine dinucleotide phosphate in the cytosol. Folate reductase (EC 1.5.1.3), encoded by WP_009369949.1.